output_orthofinder_from_ec042 (PaulineGHG/aucomana): 3-methylbutanol biosynthesis (engineered)
Organism: an organism or community that the file does not name
4 reactions and 4 genes.

reaction | equation | compartment | EC | gene rule | PMID
2-ISOPROPYLMALATESYN-RXN: 2-isopropylmalate synthase | 3-methyl-2-oxobutanoate + H2O + acetyl-CoA → H+ + (2S)-2-isopropylmalate + CoA | cytosol | - | EcHS_A0079 | -
3-ISOPROPYLMALISOM-RXN: 3-isopropylmalate dehydratase | 2-isopropylmaleate + H2O ⇌ (2S)-2-isopropylmalate | cytosol | - | (EcHS_A0076) or (EcHS_A0077) | -
3-ISOPROPYLMALDEHYDROG-RXN: 3-isopropylmalate dehydrogenase | (2R,3S)-3-isopropylmalate + NAD+ → (2S)-2-isopropyl-3-oxosuccinate + NADH + H+ | cytosol | - | EcHS_A0078 | -
RXN-8991: 3-isopropylmalate dehydratase | (2R,3S)-3-isopropylmalate ⇌ 2-isopropylmaleate + H2O | cytosol | - | (EcHS_A0076) or (EcHS_A0077) | -